Inositol phosphate metabolism in Staphylococcus aureus subsp aureus 21310
Subsystem of AGORA2 Staphylococcus aureus subsp aureus 21310, a genome-scale metabolic model of Staphylococcus aureus subsp aureus 21310, version 2.01. It holds 3 reactions and 1 gene.

1. Myo-Inositol 1-Phosphatase, EC 3.1.3.25
   H2O + 1D-myo-inositol 1-phosphate(2-) → myo-inositol + phosphate  (cytosol)
   Genes: SA21310_RS09985

2. Myo-Inositol 3-Phosphatase, EC 3.1.3.25
   H2O + 1D-myo-inositol 3-phosphate(2-) → myo-inositol + phosphate  (cytosol)
   Genes: SA21310_RS09985

3. Myo-Inositol 4-Phosphatase, EC 3.1.3.25
   H2O + 1D-myo-inositol 4-phosphate(2-) → myo-inositol + phosphate  (cytosol)
   Genes: SA21310_RS09985